888727.210 (emmamglass/PATHGENN), a genome-scale metabolic model of Eubacterium sulci ATCC 35585: subsystems with one or two reactions
The model file names no subsystems; reactions are grouped by the subsystem or pathway that their identifiers have in BiGG, VMH, KEGG or MetaCyc, so a group may be only a fragment of its pathway.
The model names genes by KEGG entries, such as ipo:Ilyop_2771. These are probably homologs, not this organism's own genes.

Sulfur metabolism
1. thiosulfate:cyanide sulfurtranserase (rxn01416_c), EC 2.8.1.1
   HCN + H2S2O3 <-> Thiocyanate + Sulfite + H+  (cytosol)
   Genes: ipo:Ilyop_2771
2. 3'-Phospho-5'-Adenylyl Sulfate 3'-Phosphohydrolase (rxn33222_c), EC 3.1.3.7
   H2O + 3-phosphoadenylylsulfate -> Phosphate + APS  (cytosol)
   Genes: epo:Epro_0792 or euu:ADJ67_05705

Sphingolipid metabolism
1. Sulfatide sulfohydrolase (rxn06798_c), EC 3.1.6.1, 3.1.6.8
   Sulfatide + H2O <-> Cerebroside + Sulfate + H+  (cytosol)
   Genes: vir:X953_15095

Steroid hormone biosynthesis
1. Estrone 3-sulfate sulfohydrolase (rxn02798_c), EC 3.1.6.1, 3.1.6.2
   Estrone 3-sulfate + H2O -> Estrone + Sulfate + H+  (cytosol)
   Genes: vir:X953_15095

Biotin metabolism
1. Biotin:CoA ligase (AMP-forming) (rxn00792_c), EC 6.2.1.11, 6.3.4.10, 6.3.4.11
   BIOT + ATP -> Biotinyl-5-AMP + PPi  (cytosol)
   Genes: euu:ADJ67_00915 or wci:WS105_0555
2. Biotinyl-5'-AMP:apo-[carboxylase] ligase (AMP-forming) (rxn06864_c), EC 6.3.4.10, 6.3.4.11, 6.3.4.15
   Apo-[carboxylase] + Biotinyl-5-AMP <-> Holo-[carboxylase] + AMP + 2 H+  (cytosol)
   Genes: euu:ADJ67_00915 or wci:WS105_0555

fatty acid beta-oxidation II (peroxisome)
1. Acyl-Coa Oxidase (rxn35693_c), EC 1.3.3.6
   Hexanoyl-CoA + O2 -> (2E)-Hexenoyl-CoA + H2O2  (cytosol)
   Genes: fnu:FN1424 or ctc:CTC_01387 or euu:ADJ67_05570

Carbon fixation in photosynthetic organisms
1. Transketolase, Putative (rxn31366_c), EC 2.2.1.1
   D-fructose-6-phosphate + Glyceraldehyde3-phosphate <-> D-Xylulose5-phosphate + D-Erythrose4-phosphate  (cytosol)
   Genes: euu:ADJ67_01795 or euu:ADJ67_01800
2. Sedoheptulose 1,7-Bisphosphate D-Glyceraldehyde-3-Phosphate-Lyase (rxn31868_c), EC 4.1.2.-, 4.1.2.13
   Glycerone-phosphate + D-Erythrose4-phosphate <-> Sedoheptulose 1,7-bisphosphate  (cytosol)
   Genes: euu:ADJ67_01110

Benzoate degradation
1. 4-Carboxymethylbut-3-en-4-olide enol-lactonohydrolase (rxn02144_c), EC 3.1.1.24
   3-oxoadipate-enol-lactone + H2O <-> 3-Oxoadipate + H+  (cytosol)
   Genes: psyt:DSAG12_01232
2. (S)-3-Hydroxybutanoyl-CoA:NADP+ oxidoreductase (rxn34632_c), EC 1.1.1.157
   NADPH + H+ + Acetoacetyl-CoA <-> NADP + (S)-3-Hydroxybutyryl-CoA  (cytosol)
   Genes: euu:ADJ67_00950

Caprolactam degradation
1. N-cyclohexylformamide hydro-lyase (rxn04023_c), EC 4.2.1.103
   N-Cyclohexylformamide + H+ <-> Cyclohexyl isocyanide + H2O  (cytosol)
   Genes: plap:EAO79_17980

enterobacterial common antigen biosynthesis
1. Udp-N-Acetyl-D-Glucosamine:Undecaprenyl-Phosphate N-Acetyl-D-Glucosamine Phosphotransferase (rxn08040_c), EC 2.7.8.33
   UDP-N-acetylglucosamine + Undecaprenylphosphate <-> Undecaprenyl diphospho N-acetyl-glucosamine + UMP  (cytosol)
   Genes: abut:Ami103574_15435

Cyanoamino acid metabolism
1. (R)-Prunasin beta-D-glucohydrolase (rxn15343_c), EC 3.2.1.118
   H2O + (R)-Prunasin <-> Mandelonitrile + ALPHA-D-GLUCOSE  (cytosol)
   Genes: mfol:DXT68_14260
2. amygdalin beta-glucosidase (rxn15387_c), EC 3.2.1.117
   (R)-Prunasin + ALPHA-D-GLUCOSE <-> (R)-Amygdalin + H2O  (cytosol)
   Genes: mfol:DXT68_14260

Phenylpropanoid biosynthesis
1. Beta-D-Glucosyl-2-Coumarinate Glucohydrolase (rxn33569_c), EC 3.2.1.21
   beta-D-Glucosyl-2-coumarinate + H2O <-> beta-D-Glucose + 2-Coumarinate  (cytosol)
   Genes: mfol:DXT68_14260
2. S-Adenosyl-L-Methionine:Caffeoyl-Coa 3-O-Methyltransferase (rxn33703_c), EC 2.1.1.104
   5-Hydroxyferuloyl-CoA + S-Adenosyl-L-methionine <-> Sinapoyl-CoA + S-Adenosyl-homocysteine + H+  (cytosol)
   Genes: bce:BC4378

C5-Branched dibasic acid metabolism
1. L-threo-3-Methylaspartate ammonia-lyase (rxn02625_c), EC 4.3.1.2
   L-threo-3-Methylaspartate -> Mesaconate + NH3  (cytosol)
   Genes: euu:ADJ67_05945
2. L-threo-3-Methylaspartate carboxy-aminomethylmutase (rxn00195_c), EC 5.4.99.1
   L-threo-3-Methylaspartate <-> L-Glutamate  (cytosol)
   Genes: euu:ADJ67_05940 or euu:ADJ67_05930

citrate lyase activation
1. Atp:3'-Dephospho-Coa 5-Triphosphoribosyltransferase (rxn09320_c), EC 2.4.2.52, 2.7.8.25
   Dephospho-CoA + ATP <-> 2'-(5''-triphosphoribosyl)-3'-dephospho-CoA + Adenine  (cytosol)
   Genes: euu:ADJ67_05880 or auh:AWM75_07060

Biosynthesis of vancomycin group antibiotics
1. rxn04482 (rxn04482_c)
   (S)-4-Hydroxymandelate + FMN <-> FMNH2 + 4-Hydroxybenzoylformate  (cytosol)
   Genes: csci:HDCHBGLK_02317 or euu:ADJ67_06690

Limonene and pinene degradation
1. Perillyl-alcohol:NAD+ oxidoreductase (rxn02772_c), EC 1.1.1.144
   Perillyl alcohol + NAD <-> Perillaldehyde + NADH + H+  (cytosol)
   Genes: ag:AAC25032
2. Aldehyde:NAD+ oxidoreductase (rxn04234_c), EC 1.2.1.3
   H2O + NAD + Perillaldehyde <-> Perillic acid + NADH + 2 H+  (cytosol)
   Genes: euu:ADJ67_02120

Synthesis and degradation of ketone bodies
1. Succinyl-Coa:Acetoacetate Coa-Transferase (rxn00290_c), EC 2.8.3.5
   Acetoacetate + Succinyl-CoA <-> Acetoacetyl-CoA + Succinate  (cytosol)
   Genes: bfv:C628_06315

Biosynthesis of ansamycins
1. 1-deoxy-1-imino-D-erythrose 4-phosphate synthase (rxn38499_c), EC 2.2.1.1
   Aminofructose 6-phosphate + ribose-5-phosphate <-> Iminoerythrose 4-phosphate + Sedoheptulose7-phosphate  (cytosol)
   Genes: euu:ADJ67_01795 or euu:ADJ67_01800

S-methyl-5'-thioadenosine degradation III
1. S-Methyl-5'-Thioadenosine Amidohydrolase (rxn16503_c), EC 3.5.4.31
   5-Methylthioadenosine + H2O + H+ <-> 5'-Deoxy-5'-methylthioinosine + NH3  (cytosol)
   Genes: euu:ADJ67_05330 or sfu:Sfum_2961

Inositol phosphate metabolism
1. scyllo-inositol:NADP+ oxidoreductase (rxn16801_c), EC 1.1.1.-, 1.1.1.371
   scyllo-Inositol + NADP <-> 2-Inosose + NADPH + H+  (cytosol)
   Genes: sdj:NCTC13534_02018
2. D-Chiro-Inositol:Nad+ Oxidoreductase (rxn16798_c), EC 1.1.1.18, 1.1.1.369
   (+)-chiro-inositol + NAD <-> (2R,3R,4S,5S,6R)-2,3,4,5,6-pentahydroxycyclohexanone + NADH + H+  (cytosol)
   Genes: pow:IJ21_27580

Arachidonic acid metabolism
1. Glutathione: 15-HPETE oxidoreductase (rxn04841_c), EC 1.11.1.9
   15(S)-HPETE + 2 GSH -> 15(S)-HETE + H2O + Oxidized glutathione  (cytosol)
   Genes: euu:ADJ67_03105 or euu:ADJ67_07920
2. Glutathione: 5-HPETE oxidoreductase (rxn04840_c), EC 1.11.1.9
   5(S)-HPETE + 2 GSH -> 5-HETE + H2O + Oxidized glutathione  (cytosol)
   Genes: euu:ADJ67_03105 or euu:ADJ67_07920

molybdenum cofactor biosynthesis
1. Adenylyl-Molybdopterin:Molybdate Molybdate Transferase (Amp-Forming) (rxn16583_c), EC 2.10.1.1
   Molybdate + 5'-O-{[({[(5aR,8R,9aR)-2-amino-4-oxo-6-sulfanyl-7-sulfido-3,5,5a,8,9a,10-hexahydro-4H-pyrano[3,2-g]pteridin-8-yl]methoxy}phosphinato)oxy]phosphinato}adenosine + H+ <-> Mo-molybdopterin + H2O + AMP  (cytosol)
   Genes: iva:Isova_2221 or aai:AARI_04680

Biosynthesis of unsaturated fatty acids
1. rxn07573 (rxn07573_c), EC 1.1.1.-
   3-Oxostearoyl-CoA + NADPH + H+ <-> 3-Hydroxystearoyl-CoA + NADP  (cytosol)
   Genes: euu:ADJ67_02985 or euu:ADJ67_02875

superpathway of seleno-compound metabolism
1. O3-Acetyl-L-serine acetate-lyase (adding hydrogen sulfide) (rxn35480_c), EC 2.5.1.47
   Selenide + O-Acetyl-L-serine <-> Selenocysteine + Acetate  (cytosol)
   Genes: euu:ADJ67_01200

Sesquiterpenoid and triterpenoid biosynthesis
1. squalene mutase (cyclizing) (rxn05071_c), EC 4.2.1.129
   Supraene + H2O -> 22-Hopanol  (cytosol)
   Genes: euu:ADJ67_00305
2. squalene mutase (cyclizing) (rxn05070_c), EC 5.4.99.17
   Supraene -> Diploptene  (cytosol)
   Genes: euu:ADJ67_00305

Styrene degradation
1. Acrylamidase (rxn38278_c), EC 3.5.1.4
   Acrylamide + H2O -> Acrylate + NH3  (cytosol)
   Genes: lagg:B0E33_10030 or fbt:D770_25305

Butirosin and neomycin biosynthesis
1. FMNH2:NAD+ oxidoreductase (rxn03974_c), EC 1.5.1.-, 1.5.1.29, 1.5.1.39
   NAD + FMNH2 <-> NADH + FMN + H+  (cytosol)
   Genes: dho:Dia5BBH33_16730 or afn:Acfer_0191
2. FMN reductase (rxn13939_c), EC 1.5.1.-, 1.5.1.29, 1.5.1.38
   NADPH + FMN + H+ <-> NADP + FMNH2  (cytosol)
   Genes: dho:Dia5BBH33_16730 or afn:Acfer_0191

Steroid degradation
1. Androsta-1,4-Diene-3,17-Dione,Nadh:Oxygen Oxidoreductase (9Alpha-Hydroxylating) (rxn16701_c), EC 1.14.13.142
   1,4-Androstadiene-3,17-dione + NADH + O2 + H+ -> 9alpha-Hydroxyandrosta-1,4-diene-3,17-dione + H2O + NAD  (cytosol)
   Genes: gmr:GmarT_59890
2. 3-Hydroxy-9,10-Secoandrosta-1,3,5(10)-Triene-9,17-Dione,Fmnh2:Oxygen Oxidoreductase (rxn16660_c), EC 1.14.14.12
   3-HSA + O2 + FMNH2 -> 3,4-Dihydroxy-9,10-secoandrosta-1,3,5(10)-triene-9,17-dione + H2O + FMN  (cytosol)
   Genes: rop:ROP_22110

unsaturated, even numbered fatty acid beta-oxidation
1. Atech2 (rxn32636_c), EC 4.2.1.119, 4.2.1.17, 4.2.1.55
   3-Hydroxybutanoyl-CoA <-> H2O + Crotonyl-CoA  (cytosol)
   Genes: dex:HWD60_13890

acetyl-CoA fermentation to butanoate II
1. (S)-3-Hydroxybutanoyl-CoA:NADP+ oxidoreductase (rxn03861_c), EC 1.1.1.157, 1.1.1.36
   3-Hydroxybutanoyl-CoA + NADP <-> NADPH + H+ + Acetoacetyl-CoA  (cytosol)
   Genes: euu:ADJ67_00950

Aminoacyl-tRNA biosynthesis
1. Glu-Trna(Gln):L-Glutamine Amido-Ligase(Adp-Forming) (rxn10534_c), EC 6.3.5.7
   Glu-tRNA(Gln) + H2O + ATP + L-Glutamine <-> Gln-tRNA(Gln) + ADP + Phosphate + L-Glutamate + H+  (cytosol)
   Genes: ert:EUR_22340
2. Asp-tRNA(Asn):L-glutamine amido-ligase (ADP-forming) (rxn11595_c), EC 6.3.5.6
   Asn-tRNA(Asn) + ADP + Phosphate + L-Glutamate + 2 H+ <-> Asp-tRNA(Asn) + H2O + ATP + L-Glutamine  (cytosol)
   Genes: ert:EUR_22340

dTDP-3-acetamido-alpha-D-fucose biosynthesis
1. Dtdp-3-Amino-3,6-Dideoxy-Alpha-D-Galactopyranose:2-Oxoglutarate Aminotransferase (rxn16665_c), EC 2.6.1.90
   dTDP-3-amino-3,6-dideoxy-alpha-D-galactopyranose + 2-Oxoglutarate <-> TDP-3-keto-6-deoxy--alphaD-galactose + L-Glutamate  (cytosol)
   Genes: ag:AAS55722

Ascorbate and aldarate metabolism
1. D-Glucuronolactone:NAD+ oxidoreductase (rxn02122_c), EC 1.2.1.3
   Glucurone + 2 H2O + NAD <-> D-Glucarate + NADH + 3 H+  (cytosol)
   Genes: euu:ADJ67_02120

Streptomycin biosynthesis
1. myo-Inositol:NAD+ 2-oxidoreductase (rxn00879_c), EC 1.1.1.18
   L-Inositol + NAD <-> 2-Inosose + NADH + H+  (cytosol)
   Genes: pow:IJ21_27580

C4 photosynthetic carbon assimilation cycle, NAD-ME type
1. L-alanine transport via diffusion (extracellular to periplasm) (rxn08104_c)
   L-Alanine [extracellular] -> L-Alanine [cytosol]

iron reduction and absorption
1. RXN-9458.ce (rxn25583_c)
   2 Fe2+ [extracellular] -> 2 Fe2+ [cytosol]